One subsystem of Gut microbiome atlas model msp_1458, a genome-scale metabolic model of [Christensenellaceae] bacterium Phil10 (metagenomic species pangenome msp_1458): 4 reactions.
The model file names no subsystems; reactions are grouped by the subsystem or pathway that their identifiers have in BiGG, VMH, KEGG or MetaCyc, so a group may be only a fragment of its pathway.

- NADP + Isocitrate -> NADPH + CO2 + 2-Oxoglutarate in the cytosol. Isocitrate:NADP+ oxidoreductase (decarboxylating) (EC 1.1.1.42), no gene assigned.
- H2O + GSH <-> L-Glutamate + Cys-Gly in the cytosol. glutathione hydralase (periplasmic) (EC 2.3.2.2, 3.4.11.4), no gene assigned.
- H2O + Cys-Gly <-> Glycine + L-Cysteine in the cytosol. membrane alanyl aminopeptidase (EC 3.4.11.2, 3.4.11.1, 3.4.11.23, 3.4.13.3), no gene assigned.
- GSH + L-Amino acid <-> Cys-Gly + (5-L-Glutamyl)-L-amino acid in the cytosol. (5-Glutamyl)-peptide:amino-acid 5-glutamyltransferase (EC 2.3.2.2), no gene assigned.

Subsystem: Glutathione metabolism